N-Glycan biosynthesis in Methanobrevibacter smithii (strain PS / ATCC 35061 / DSM 861)
Subsystem of Path2Models BMID000000140543, a genome-scale metabolic model of Methanobrevibacter smithii (strain PS / ATCC 35061 / DSM 861). It holds 2 reactions and 2 genes.
The model assigns no subsystems; reactions are grouped by the KEGG pathway of their KEGG reaction, so a group may be only a fragment of its pathway. Arrows are two-way because the pipeline did not curate directions.

- Dolichyl diphosphate + MNXM9288 ⇌ Protein asparagine + MNXM9308 in the intracellular. R05976_c (EC 2.4.99.18), encoded by MSM_RS03575. KEGG R05976.
- UDP-N-acetyl-alpha-D-glucosamine(2-) + Dolichyl phosphate ⇌ UMP(2-) + N-Acetyl-D-glucosaminyldiphosphodolichol in the intracellular. UDP-N-acetyl-D-glucosamine:dolichyl-phosphate N-acetyl-D-glucosamine phosphotransferase (EC 2.7.8.15), encoded by MSM_RS00315. KEGG R01007, R05969.

Genes: MSM_RS03575, MSM_RS00315